A KEGG organism pathway
Organism: Dechloromonas sp. TW-R-39-2 (Prokaryotes > Bacteria > Betaproteobacteria > Dechloromonas)
The steps and any description are KEGG's general ones. This genome's genes are matched to them by orthology.

## Reaction sequence 1 (genes listed for only part of it)
1) GTP => 2,5-Diamino-6-(5-phospho-D-ribosylamino)pyrimidin-4(3H)-one. GTP + 4 H2O <=> Formate + 2,5-Diamino-6-(5-phospho-D-ribosylamino)pyrimidin-4(3H)-one + 2 Orthophosphate (R00425, EC 3.5.4.25). Catalysed by 3,4-dihydroxy 2-butanone 4-phosphate synthase / GTP cyclohydrolase II: ribB (GBK02_16555).
2) 2,5-Diamino-6-(5-phospho-D-ribosylamino)pyrimidin-4(3H)-one => 5-Amino-6-(5'-phosphoribosylamino)uracil. 2,5-Diamino-6-(5-phospho-D-ribosylamino)pyrimidin-4(3H)-one + H2O <=> 5-Amino-6-(5'-phosphoribosylamino)uracil + Ammonia (R03459, EC 3.5.4.26). Catalysed by diaminohydroxyphosphoribosylaminopyrimidine deaminase / 5-amino-6-(5-phosphoribosylamino)uracil reductase: ribD (GBK02_05025).
3) 5-Amino-6-(5'-phosphoribosylamino)uracil => 5-Amino-6-(5'-phospho-D-ribitylamino)uracil. 5-Amino-6-(5'-phospho-D-ribitylamino)uracil + NADP+ <=> 5-Amino-6-(5'-phosphoribosylamino)uracil + NADPH + H+ (R03458, EC 1.1.1.193). Catalysed by diaminohydroxyphosphoribosylaminopyrimidine deaminase / 5-amino-6-(5-phosphoribosylamino)uracil reductase: ribD.
4) 5-Amino-6-(5'-phospho-D-ribitylamino)uracil => 5-Amino-6-(1-D-ribitylamino)uracil. Reaction R07280. No gene is listed for this step.
5) New starting compound: D-Ribulose 5-phosphate => L-3,4-Dihydroxybutan-2-one 4-phosphate. D-Ribulose 5-phosphate <=> L-3,4-Dihydroxybutan-2-one 4-phosphate + Formate (R07281, EC 4.1.99.12). Catalysed by 3,4-dihydroxy 2-butanone 4-phosphate synthase / GTP cyclohydrolase II: ribB.
6) 5-Amino-6-(1-D-ribitylamino)uracil + L-3,4-Dihydroxybutan-2-one 4-phosphate => 6,7-Dimethyl-8-(D-ribityl)lumazine. 5-Amino-6-(1-D-ribitylamino)uracil + L-3,4-Dihydroxybutan-2-one 4-phosphate <=> 6,7-Dimethyl-8-(D-ribityl)lumazine + 2 H2O + Orthophosphate (R04457, EC 2.5.1.78). Catalysed by 6,7-dimethyl-8-ribityllumazine synthase: GBK02_16560.
7) 6,7-Dimethyl-8-(D-ribityl)lumazine => Riboflavin. 2 6,7-Dimethyl-8-(D-ribityl)lumazine <=> Riboflavin + 5-Amino-6-(1-D-ribitylamino)uracil (R00066, EC 2.5.1.9). Catalysed by riboflavin synthase: GBK02_01295.
8) Riboflavin => FMN. ATP + Riboflavin <=> ADP + FMN (R00549, EC 2.7.1.26). Catalysed by riboflavin kinase / FMN adenylyltransferase: GBK02_06965.
9) FMN => FAD. ATP + FMN <=> Diphosphate + FAD (R00161, EC 2.7.7.2). Catalysed by riboflavin kinase / FMN adenylyltransferase: GBK02_06965.

## Further reactions
Reduced FMN => Dimethylbenzimidazole. Reduced FMN + Oxygen <=> Dimethylbenzimidazole + D-Erythrose 4-phosphate + H2O (R09083, EC 1.13.11.79). Catalysed by 5,6-dimethylbenzimidazole synthase: bluB (GBK02_02430).
Dimethylallyl phosphate + Reduced FMN => Prenylated FMNH2. Dimethylallyl phosphate + Reduced FMN <=> Prenylated FMNH2 + Orthophosphate (R11225, EC 2.5.1.129). Catalysed by flavin prenyltransferase: GBK02_02130.
Dimethylallyl diphosphate => Dimethylallyl phosphate. Dimethylallyl diphosphate + H2O <=> Dimethylallyl phosphate + Orthophosphate (R12896, EC 3.6.1.-). Catalysed by ADP-ribose diphosphatase: GBK02_13390.

This pathway is Riboflavin metabolism - Dechloromonas sp. TW-R-39-2.
KEGG pathway dech00740
Class: Metabolism > Metabolism of cofactors and vitamins
